# Cardiolipin Biosynthesis CL(13:0/14:0/a-17:0/i-17:0) (SMP0225707)

Organism: Homo sapiens
Category: Metabolite Pathway / Metabolic

## Description
Cardiolipin (CL) is an important component of the inner mitochondrial membrane where it constitutes about 20% of the total lipid composition. It is essential for the optimal function of numerous enzymes that are involved in mitochondrial energy metabolism (Wikipedia). Cardiolipin biosynthesis occurs mainly in the mitochondria, but there also exists an alternative synthesis route for CDP-diacylglycerol that takes place in the endoplasmic reticulum. This second route may supplement this pathway. All membrane-localized enzymes are coloured dark green in the image. First, dihydroxyacetone phosphate (or glycerone phosphate) from glycolysis is used by the cytosolic enzyme glycerol-3-phosphate dehydrogenase [NAD(+)] to synthesize sn-glycerol 3-phosphate. Second, the mitochondrial outer membrane enzyme glycerol-3-phosphate acyltransferase esterifies an acyl-group to the sn-1 position of sn-glycerol 3-phosphate to form 1-acyl-sn-glycerol 3-phosphate (lysophosphatidic acid or LPA). Third, the enzyme 1-acyl-sn-glycerol-3-phosphate acyltransferase converts LPA into phosphatidic acid (PA or 1,2-diacyl-sn-glycerol 3-phosphate) by esterifying an acyl-group to the sn-2 position of the glycerol backbone. PA is then transferred to the inner mitochondrial membrane to continue cardiolipin synthesis. Fourth, magnesium-dependent phosphatidate cytidylyltransferase catalyzes the conversion of PA into CDP-diacylglycerol. Fifth, CDP-diacylglycerol--glycerol-3-phosphate 3-phosphatidyltransferase synthesizes phosphatidylglycerophosphate (PGP). Sixth, phosphatidylglycerophosphatase and protein-tyrosine phosphatase dephosphorylates PGP to form phosphatidylglycerol (PG). Last, cardiolipin synthase catalyzes the synthesis of cardiolipin by transferring a phosphatidyl group from a second CDP-diacylglycerol to PG. It requires a divalent metal cation cofactor.

## Proteins
Glycerol-3-phosphate dehydrogenase [NAD(+)], cytoplasmic (GPD1, P21695); 1-Acyl-sn-glycerol-3-phosphate acyltransferase epsilon (AGPAT5, Q9NUQ2); Phosphatidate cytidylyltransferase 2 (CDS2, O95674); CDP-diacylglycerol--glycerol-3-phosphate 3-phosphatidyltransferase, mitochondrial (PGS1, Q32NB8); Phosphatidylglycerophosphatase and protein-tyrosine phosphatase 1 (PTPMT1, Q8WUK0); Cardiolipin synthase (CRLS1, Q9UJA2); Glycerol-3-phosphate acyltransferase

## Genes in the diagram
GPAM

## Metabolites
CDP-DG(a-17:0/i-17:0); Coenzyme A; Cytidine monophosphate; Cytidine triphosphate; Dihydroxyacetone phosphate; Glycerol 3-phosphate; Hydrogen Ion; NAD; NADH; PG(16:0/16:0); Phosphate; Pyrophosphate; Tetradecanoyl-CoA ; Tridecanoyl-CoA; Water

## Reactions among these elements
1. Dihydroxyacetone phosphate + NADH => Glycerol 3-phosphate + NAD; catalysed by Glycerol-3-phosphate dehydrogenase [NAD(+)], cytoplasmic (GPD1)

## References
PMID 16678169, PMID 21173190, PMID 22409430, PMID 18238778, PMID 16460752, PMID 24549054, PMID 7772607, PMID 14702039, PMID 17974005